Degradation of aromatic compounds - Mycolicibacterium mageritense
KEGG pathway mmat01220
Organism: Mycolicibacterium mageritense (Prokaryotes > Bacteria > Actinomycetota > Mycolicibacterium)
Projected from a reference pathway through KEGG orthologs, so not all of it need apply to this organism.
Class: Pathway map

## Trans-cinnamate degradation, trans-cinnamate => acetyl-CoA (module M00545, complete in this genome)
Step 1: trans-Cinnamate => cis-3-(3-Carboxyethenyl)-3,5-cyclohexadiene-1,2-diol. trans-Cinnamate + Oxygen + NADH + H+ <=> cis-3-(3-Carboxyethenyl)-3,5-cyclohexadiene-1,2-diol + NAD+ (R06783, EC 1.14.12.19). Catalysed by 3-phenylpropionate/trans-cinnamate dioxygenase ferredoxin reductase component: MMAGJ_43200, MMAGJ_45310, MMAGJ_66240; 3-phenylpropionate/trans-cinnamate dioxygenase subunit alpha: hcaE_2 (MMAGJ_45330); 3-phenylpropionate/trans-cinnamate dioxygenase ferredoxin component: hcaC (MMAGJ_51000).
Step 2: cis-3-(3-Carboxyethenyl)-3,5-cyclohexadiene-1,2-diol => trans-2,3-Dihydroxycinnamate. Reaction R06785. No gene is listed for this step.
Step 3: From the substrate of step 1: trans-Cinnamate => trans-3-Hydroxycinnamate. Reaction R06781. No gene is listed for this step.
Step 4: trans-3-Hydroxycinnamate => trans-2,3-Dihydroxycinnamate. trans-3-Hydroxycinnamate + Oxygen + NADH + H+ <=> trans-2,3-Dihydroxycinnamate + H2O + NAD+ (R06787, EC 1.14.13.127). Catalysed by 3-(3-hydroxy-phenyl)propionate hydroxylase: mhpA_1 (MMAGJ_01340), mhpA_2 (MMAGJ_17140).
Step 5: trans-2,3-Dihydroxycinnamate => 2-Hydroxy-6-ketononatrienedioate. trans-2,3-Dihydroxycinnamate + Oxygen <=> 2-Hydroxy-6-ketononatrienedioate (R06788, EC 1.13.11.16). Catalysed by 2,3-dihydroxyphenylpropionate 1,2-dioxygenase: mhpB (MMAGJ_01330).
Step 6: 2-Hydroxy-6-ketononatrienedioate => 2-Hydroxy-2,4-pentadienoate. Reaction R06789. No gene is listed for this step.
Step 7: 2-Hydroxy-2,4-pentadienoate => 4-Hydroxy-2-oxopentanoate. Reaction R02601. No gene is listed for this step.
Step 8: 4-Hydroxy-2-oxopentanoate => Acetaldehyde. Acetaldehyde + Pyruvate <=> 4-Hydroxy-2-oxopentanoate (R00750, EC 4.1.3.39). Catalysed by 4-hydroxy 2-oxovalerate aldolase: bphI-2 (MMAGJ_34850), mhpE (MMAGJ_45410).
Step 9: Acetaldehyde => Acetyl-CoA. Acetaldehyde + CoA + NAD+ <=> Acetyl-CoA + NADH + H+ (R00228, EC 1.2.1.10). Catalysed by acetaldehyde dehydrogenase: mhpF_1 (MMAGJ_34840), mhpF_2 (MMAGJ_45400).

## Benzoate degradation, benzoate => catechol / methylbenzoate => methylcatechol (module M00551, complete in this genome)
Step 1: Benzoate => (1R,6S)-1,6-Dihydroxycyclohexa-2,4-diene-1-carboxylate. Reaction R05621. No gene is listed for this step.
Step 2: (1R,6S)-1,6-Dihydroxycyclohexa-2,4-diene-1-carboxylate => Catechol. (1R,6S)-1,6-Dihydroxycyclohexa-2,4-diene-1-carboxylate + NAD+ <=> Catechol + NADH + CO2 + H+ (R00813, EC 1.3.1.25). Catalysed by dihydroxycyclohexadiene carboxylate dehydrogenase: benD (MMAGJ_52720).
Step 3: New starting compound: Toluate => cis-1,2-Dihydroxy-4-methylcyclohexa-3,5-diene-1-carboxylate. Reaction R05290. No gene is listed for this step.
Step 4: cis-1,2-Dihydroxy-4-methylcyclohexa-3,5-diene-1-carboxylate => 4-Methylcatechol. cis-1,2-Dihydroxy-4-methylcyclohexa-3,5-diene-1-carboxylate + NAD+ <=> 4-Methylcatechol + CO2 + NADH + H+ (R05292, EC 1.3.1.67). Catalysed by dihydroxycyclohexadiene carboxylate dehydrogenase: benD.
Step 5: New starting compound: o-Toluate => 1,2-Dihydroxy-6-methylcyclohexa-3,5-dienecarboxylate. Reaction R05428. No gene is listed for this step.
Step 6: 1,2-Dihydroxy-6-methylcyclohexa-3,5-dienecarboxylate => 2,3-Dihydroxytoluene. 1,2-Dihydroxy-6-methylcyclohexa-3,5-dienecarboxylate + NAD+ <=> 2,3-Dihydroxytoluene + NADH + CO2 + H+ (R05314, EC 1.3.1.68). Catalysed by dihydroxycyclohexadiene carboxylate dehydrogenase: benD.
Step 7: New starting compound: m-Methylbenzoate => 1,6-Dihydroxy-5-methylcyclohexa-2,4-dienecarboxylate. Reaction R05665. No gene is listed for this step.
Step 8: 1,6-Dihydroxy-5-methylcyclohexa-2,4-dienecarboxylate => 2,3-Dihydroxytoluene. 1,6-Dihydroxy-5-methylcyclohexa-2,4-dienecarboxylate + NAD+ <=> 2,3-Dihydroxytoluene + CO2 + NADH + H+ (R05309, EC 1.3.1.-). Catalysed by dihydroxycyclohexadiene carboxylate dehydrogenase: benD.

## Further reactions
p-Tolualdehyde => Toluate. p-Tolualdehyde + NADP+ + H2O <=> Toluate + NADPH + H+ (R05289, EC 1.2.1.28). Catalysed by benzaldehyde dehydrogenase (NAD): MMAGJ_16920.
2-Methylbenzaldehyde => o-Toluate. 2-Methylbenzaldehyde + NADP+ + H2O <=> o-Toluate + NADPH + H+ (R05663, EC 1.2.1.28). Catalysed by benzaldehyde dehydrogenase (NAD): MMAGJ_16920.
3-Methylbenzaldehyde => m-Methylbenzoate. 3-Methylbenzaldehyde + NADP+ + H2O <=> m-Methylbenzoate + NADPH + H+ (R05664, EC 1.2.1.28). Catalysed by benzaldehyde dehydrogenase (NAD): MMAGJ_16920.
Catechol => cis,cis-Muconate. Catechol + Oxygen <=> cis,cis-Muconate (R00817, EC 1.13.11.1). Catalysed by catechol 1,2-dioxygenase: catA (MMAGJ_48160).
Benzaldehyde => Benzoate. Benzaldehyde + NAD+ + H2O <=> Benzoate + NADH + H+ (R01419, EC 1.2.1.28). Catalysed by benzaldehyde dehydrogenase (NAD): MMAGJ_16920.
4-Methylcatechol => 3-Methyl-cis,cis-hexadienedioate. 4-Methylcatechol + Oxygen <=> 3-Methyl-cis,cis-hexadienedioate (R05299, EC 1.13.11.1). Catalysed by catechol 1,2-dioxygenase: catA.
cis-1,2-Dihydroxy-4-methylcyclohexa-3,5-diene-1-carboxylate => 4-Methylcatechol. cis-1,2-Dihydroxy-4-methylcyclohexa-3,5-diene-1-carboxylate + NADP+ <=> 4-Methylcatechol + CO2 + NADPH + H+ (R05293, EC 1.3.1.67). Catalysed by dihydroxycyclohexadiene carboxylate dehydrogenase: benD.
3,4-Dihydroxybenzoate => 3-Carboxy-cis,cis-muconate. 3,4-Dihydroxybenzoate + Oxygen <=> 3-Carboxy-cis,cis-muconate (R01631, EC 1.13.11.3). Catalysed by protocatechuate 3,4-dioxygenase, alpha subunit: pcaG (MMAGJ_48350); protocatechuate 3,4-dioxygenase, beta subunit: pcaH (MMAGJ_48360).
3-Carboxy-cis,cis-muconate => 2-Carboxy-2,5-dihydro-5-oxofuran-2-acetate. 2-Carboxy-2,5-dihydro-5-oxofuran-2-acetate <=> 3-Carboxy-cis,cis-muconate (R03307, EC 5.5.1.2). Catalysed by 3-carboxy-cis,cis-muconate cycloisomerase: pcaB (MMAGJ_48340).
2-Carboxy-2,5-dihydro-5-oxofuran-2-acetate => 2-Oxo-2,3-dihydrofuran-5-acetate. 2-Carboxy-2,5-dihydro-5-oxofuran-2-acetate <=> 2-Oxo-2,3-dihydrofuran-5-acetate + CO2 (R03470, EC 4.1.1.44). Catalysed by 4-carboxymuconolactone decarboxylase: MMAGJ_01050, MMAGJ_32500, pcaC_2 (MMAGJ_33910), pcaC_3 (MMAGJ_35670).
3-Hydroxybenzaldehyde => 3-Hydroxybenzoate. 3-Hydroxybenzaldehyde + NAD+ + H2O <=> 3-Hydroxybenzoate + NADH + H+ (R07667, EC 1.2.1.28). Catalysed by benzaldehyde dehydrogenase (NAD): MMAGJ_16920.
Phenol => 4-Hydroxybenzoate. 4-Hydroxybenzoate <=> Phenol + CO2 (R01238, EC 4.1.1.61). Catalysed by flavin prenyltransferase: ubiX (MMAGJ_34590), MMAGJ_45140.
Cyclohexanone => epsilon-Caprolactone. Cyclohexanone + Oxygen + NADPH + H+ <=> epsilon-Caprolactone + NADP+ + H2O (R02231, EC 1.14.13.22). Catalysed by cyclohexanone monooxygenase: MMAGJ_10310, MMAGJ_55580.
epsilon-Caprolactone => 6-Hydroxyhexanoic acid. epsilon-Caprolactone + H2O <=> 6-Hydroxyhexanoic acid (R03751, EC 3.1.1.17, 3.1.1.83). Catalysed by gluconolactonase: MMAGJ_41470; epsilon-lactone hydrolase: MMAGJ_08750.
Adipate semialdehyde => Adipate. Adipate semialdehyde + NADP+ + H2O <=> Adipate + NADPH + H+ (R05099, EC 1.2.1.4). Catalysed by NADP-dependent aldehyde dehydrogenase: MMAGJ_18140.
4-Hydroxyphenylacetate => 3,4-Dihydroxyphenylacetate. 4-Hydroxyphenylacetate + Oxygen + NADH + H+ <=> 3,4-Dihydroxyphenylacetate + NAD+ + H2O (R02698, EC 1.14.14.9). Catalysed by anthranilate 3-monooxygenase (FAD) / 4-hydroxyphenylacetate 3-monooxygenase: MMAGJ_45110.
Phenanthrene => (+)-cis-3,4-Dihydrophenanthrene-3,4-diol. Phenanthrene + NADH + H+ + Oxygen <=> (+)-cis-3,4-Dihydrophenanthrene-3,4-diol + NAD+ (R05843, EC 1.13.11.-). Catalysed by PAH dioxygenase large subunit: hcaE_1 (MMAGJ_45200).
(+)-cis-3,4-Dihydrophenanthrene-3,4-diol => Phenanthrene-3,4-diol. (+)-cis-3,4-Dihydrophenanthrene-3,4-diol + NAD+ <=> Phenanthrene-3,4-diol + NADH + H+ (R04151, EC 1.3.1.49). Catalysed by cis-3,4-dihydrophenanthrene-3,4-diol dehydrogenase: hcaB (MMAGJ_45170).
(4R,7R)-4-Isopropenyl-7-methyl-2-oxo-oxepanone => (3R)-6-Hydroxy-3-isopropenyl-heptanoate. (4R,7R)-4-Isopropenyl-7-methyl-2-oxo-oxepanone + H2O <=> (3R)-6-Hydroxy-3-isopropenyl-heptanoate (R06390, EC 3.1.1.83). Catalysed by epsilon-lactone hydrolase: MMAGJ_08750.
3-(3-Hydroxyphenyl)propanoic acid => 3-(2,3-Dihydroxyphenyl)propanoate. 3-(3-Hydroxyphenyl)propanoic acid + Oxygen + NADH + H+ <=> 3-(2,3-Dihydroxyphenyl)propanoate + H2O + NAD+ (R06786, EC 1.14.13.127). Catalysed by 3-(3-hydroxy-phenyl)propionate hydroxylase: mhpA_1, mhpA_2.
3-(2,3-Dihydroxyphenyl)propanoate => 2-Hydroxy-6-oxonona-2,4-diene-1,9-dioate. 3-(2,3-Dihydroxyphenyl)propanoate + Oxygen <=> 2-Hydroxy-6-oxonona-2,4-diene-1,9-dioate (R04376, EC 1.13.11.16). Catalysed by 2,3-dihydroxyphenylpropionate 1,2-dioxygenase: mhpB.
Phenylpropanoate => cis-3-(Carboxy-ethyl)-3,5-cyclo-hexadiene-1,2-diol. Phenylpropanoate + Oxygen + NADH + H+ <=> cis-3-(Carboxy-ethyl)-3,5-cyclo-hexadiene-1,2-diol + NAD+ (R06782, EC 1.14.12.19). Catalysed by 3-phenylpropionate/trans-cinnamate dioxygenase ferredoxin reductase component: MMAGJ_43200, MMAGJ_45310, MMAGJ_66240; 3-phenylpropionate/trans-cinnamate dioxygenase subunit alpha: hcaE_2; 3-phenylpropionate/trans-cinnamate dioxygenase ferredoxin component: hcaC.
1-Hydroxymethylnaphthalene => 1-Naphthaldehyde. 1-Hydroxymethylnaphthalene + NAD+ <=> 1-Naphthaldehyde + NADH + H+ (R06917, EC 1.1.1.1). Catalysed by S-(hydroxymethyl)glutathione dehydrogenase / alcohol dehydrogenase: MMAGJ_20690, MMAGJ_35570, MMAGJ_38970, MMAGJ_40200; alcohol dehydrogenase, propanol-preferring: MMAGJ_49440, MMAGJ_66450, MMAGJ_75200.
(2-Naphthyl)methanol => 2-Naphthaldehyde. (2-Naphthyl)methanol + NAD+ <=> 2-Naphthaldehyde + NADH + H+ (R06927, EC 1.1.1.1). Catalysed by S-(hydroxymethyl)glutathione dehydrogenase / alcohol dehydrogenase: MMAGJ_20690, MMAGJ_35570, MMAGJ_38970, MMAGJ_40200; alcohol dehydrogenase, propanol-preferring: MMAGJ_49440, MMAGJ_66450, MMAGJ_75200.
5-Fluorocyclohexadiene-cis,cis-1,2-diol-1-carboxylate => 4-Fluorocatechol. 5-Fluorocyclohexadiene-cis,cis-1,2-diol-1-carboxylate + NAD+ <=> 4-Fluorocatechol + NADH + CO2 + H+ (R08112, EC 1.3.1.25). Catalysed by dihydroxycyclohexadiene carboxylate dehydrogenase: benD.
4-Fluorocyclohexadiene-cis,cis-1,2-diol-1-carboxylate => 4-Fluorocatechol. 4-Fluorocyclohexadiene-cis,cis-1,2-diol-1-carboxylate + NAD+ <=> 4-Fluorocatechol + NADH + CO2 + H+ (R08113, EC 1.3.1.25). Catalysed by dihydroxycyclohexadiene carboxylate dehydrogenase: benD.

## Modules complete in this genome
Trans-cinnamate degradation, trans-cinnamate => acetyl-CoA (M00545)
Benzoate degradation, benzoate => catechol / methylbenzoate => methylcatechol (M00551)
